One subsystem of Lactobacillus ruminis strain DPC 6830 (Tjmoutinho/Lactobacillus), a genome-scale metabolic model of Ligilactobacillus ruminis: 3 reactions and 2 genes.
The model file names no subsystems; reactions are grouped by the subsystem or pathway that their identifiers have in BiGG, VMH, KEGG or MetaCyc, so a group may be only a fragment of its pathway.

- H2O + NADP + 5-(2'-Formylethyl)-4,6-dihydroxypicolinate ⇌ NADPH + 2 H+ + 5-(2'-Carboxyethyl)-4,6-dihydroxypicolinate in the cytosol. rxn03366 (EC 1.2.1.-), encoded by 1623_._11_._peg_._1458.
- H2O + NAD + 5-(2'-Formylethyl)-4,6-dihydroxypicolinate ⇌ NADH + 2 H+ + 5-(2'-Carboxyethyl)-4,6-dihydroxypicolinate in the cytosol. rxn03365 (EC 1.2.1.-), encoded by 1623_._11_._peg_._1458.
- H2O + Indole-3-acetamide → NH3 + Indoleacetate in the cytosol. Indole-3-acetamide amidohydrolase (EC 3.5.1.4), encoded by 1623_._11_._peg_._1559.

Genes: 1623_._11_._peg_._1458, 1623_._11_._peg_._1559

Subsystem: Tryptophan metabolism